# Microbial metabolism in diverse environments - Mycolicibacterium parafortuitum (part 1 of 2)
KEGG pathway mpat01120
Organism: Mycolicibacterium parafortuitum (Prokaryotes > Bacteria > Actinomycetota > Mycolicibacterium)
Derived from the reference map by orthology, which does not show that the pathway is active here.
Only part of this genome's gene assignments is listed here.
Class: Pathway map

## Pentose phosphate pathway, oxidative phase, glucose-6P => ribulose-5P (module M00006, complete in this genome)
(1) beta-D-Glucose 6-phosphate <=> D-Glucono-1,5-lactone 6-phosphate. beta-D-Glucose 6-phosphate + NADP+ <=> D-Glucono-1,5-lactone 6-phosphate + NADPH + H+ (R02736, EC 1.1.1.363, 1.1.1.49). Catalysed by glucose-6-phosphate 1-dehydrogenase: zwf_1 (MPNTM1_00758), zwf_2 (MPNTM1_04309). Alternatively: beta-D-Glucose 6-phosphate + NAD+ <=> D-Glucono-1,5-lactone 6-phosphate + NADH + H+ (R10907, EC 1.1.1.363). Catalysed by glucose-6-phosphate 1-dehydrogenase: zwf_1, zwf_2.
(2) D-Glucono-1,5-lactone 6-phosphate <=> 6-Phospho-D-gluconate. D-Glucono-1,5-lactone 6-phosphate + H2O <=> 6-Phospho-D-gluconate (R02035, EC 3.1.1.31). Catalysed by 6-phosphogluconolactonase: pgl (MPNTM1_04311).
(3) 6-Phospho-D-gluconate <=> D-Ribulose 5-phosphate. 6-Phospho-D-gluconate + NADP+ <=> D-Ribulose 5-phosphate + CO2 + NADPH + H+ (R01528, EC 1.1.1.44). Catalysed by 6-phosphogluconate dehydrogenase: gnd (MPNTM1_03858). Alternatively: 6-Phospho-D-gluconate + NAD+ <=> D-Ribulose 5-phosphate + CO2 + NADH + H+ (R10221, EC 1.1.1.343). Catalysed by 6-phosphogluconate dehydrogenase: gnd.

## Trans-cinnamate degradation, trans-cinnamate => acetyl-CoA (module M00545, complete in this genome)
(1) trans-Cinnamate <=> cis-3-(3-Carboxyethenyl)-3,5-cyclohexadiene-1,2-diol. trans-Cinnamate + Oxygen + NADH + H+ <=> cis-3-(3-Carboxyethenyl)-3,5-cyclohexadiene-1,2-diol + NAD+ (R06783, EC 1.14.12.19). Catalysed by 3-phenylpropionate/trans-cinnamate dioxygenase ferredoxin reductase component: MPNTM1_00173.
(2) cis-3-(3-Carboxyethenyl)-3,5-cyclohexadiene-1,2-diol <=> trans-2,3-Dihydroxycinnamate. Reaction R06785.
(3) From the substrate of step 1: trans-Cinnamate => trans-3-Hydroxycinnamate. Reaction R06781.
(4) trans-3-Hydroxycinnamate <=> trans-2,3-Dihydroxycinnamate. trans-3-Hydroxycinnamate + Oxygen + NADH + H+ <=> trans-2,3-Dihydroxycinnamate + H2O + NAD+ (R06787, EC 1.14.13.127). Catalysed by 3-(3-hydroxy-phenyl)propionate hydroxylase: mhpA_1 (MPNTM1_02967), mhpA_2 (MPNTM1_05201).
(5) trans-2,3-Dihydroxycinnamate <=> 2-Hydroxy-6-ketononatrienedioate. Reaction R06788.
(6) 2-Hydroxy-6-ketononatrienedioate <=> 2-Hydroxy-2,4-pentadienoate. 2-Hydroxy-6-ketononatrienedioate + H2O <=> 2-Hydroxy-2,4-pentadienoate + Fumarate (R06789, EC 3.7.1.14). Catalysed by 2-hydroxy-6-oxonona-2,4-dienedioate hydrolase: MPNTM1_02966.
(7) 2-Hydroxy-2,4-pentadienoate <=> 4-Hydroxy-2-oxopentanoate. Reaction R02601.
(8) 4-Hydroxy-2-oxopentanoate <=> Acetaldehyde. Acetaldehyde + Pyruvate <=> 4-Hydroxy-2-oxopentanoate (R00750, EC 4.1.3.39). Catalysed by 4-hydroxy 2-oxovalerate aldolase: bphI-2 (MPNTM1_01982).
(9) Acetaldehyde <=> Acetyl-CoA. Acetaldehyde + CoA + NAD+ <=> Acetyl-CoA + NADH + H+ (R00228, EC 1.2.1.10). Catalysed by acetaldehyde dehydrogenase: mhpF (MPNTM1_01981).

## Pentose phosphate pathway, non-oxidative phase, fructose-6P => ribose-5P (module M00007, complete in this genome)
(1) D-Fructose 6-phosphate + D-Glyceraldehyde 3-phosphate <=> D-Erythrose 4-phosphate + D-Xylulose 5-phosphate (R01067, EC 2.2.1.1). Catalysed by transketolase: tkt (MPNTM1_04307).
(2) D-Erythrose 4-phosphate + D-Fructose 6-phosphate <=> Sedoheptulose 7-phosphate + D-Glyceraldehyde 3-phosphate. Sedoheptulose 7-phosphate + D-Glyceraldehyde 3-phosphate <=> D-Erythrose 4-phosphate + D-Fructose 6-phosphate (R08575, EC 2.2.1.2). Catalysed by transaldolase: tal (MPNTM1_04308).
(3) Sedoheptulose 7-phosphate + D-Glyceraldehyde 3-phosphate <=> D-Ribose 5-phosphate + D-Xylulose 5-phosphate (R01641, EC 2.2.1.1). Catalysed by transketolase: tkt.
(4) D-Xylulose 5-phosphate <=> D-Ribulose 5-phosphate. D-Ribulose 5-phosphate <=> D-Xylulose 5-phosphate (R01529, EC 5.1.3.1). Catalysed by ribulose-phosphate 3-epimerase: rpe (MPNTM1_04338).
(5) D-Ribulose 5-phosphate <=> D-Ribose 5-phosphate. Reaction R01056.

## Assimilatory sulfate reduction, sulfate => H2S (module M00176, complete in this genome)
(1) Sulfate <=> Adenylyl sulfate. ATP + Sulfate <=> Diphosphate + Adenylyl sulfate (R00529, EC 2.7.7.4). Catalysed by bifunctional enzyme CysN/CysC: cysNC_1 (MPNTM1_00827), cysNC_2 (MPNTM1_02837); sulfate adenylyltransferase subunit 2: cysD_1 (MPNTM1_00826), cysD_2 (MPNTM1_02836).
(2) Adenylyl sulfate <=> 3'-Phosphoadenylyl sulfate. ATP + Adenylyl sulfate <=> ADP + 3'-Phosphoadenylyl sulfate (R00509, EC 2.7.1.25). Catalysed by bifunctional enzyme CysN/CysC: cysNC_1, cysNC_2.
(3) 3'-Phosphoadenylyl sulfate <=> Sulfite. Thioredoxin + 3'-Phosphoadenylyl sulfate <=> Thioredoxin disulfide + Sulfite + Adenosine 3',5'-bisphosphate (R02021, EC 1.8.4.8). Catalysed by phosphoadenosine phosphosulfate reductase: cysH (MPNTM1_03281).
(4) Sulfite <=> Hydrogen sulfide. Reaction R00858 or R00859.

## Dissimilatory nitrate reduction, nitrate => ammonia (module M00530, complete in this genome)
(1) Nitrate <=> Nitrite. Nitrite + Acceptor + H2O <=> Nitrate + Reduced acceptor (R00798, EC 1.7.99.-). Catalysed by nitrate reductase / nitrite oxidoreductase, alpha subunit: narG (MPNTM1_02708); nitrate reductase / nitrite oxidoreductase, beta subunit: narY (MPNTM1_02709); nitrate reductase gamma subunit: narX (MPNTM1_02711). Alternatively: Nitrate + Hydroquinone <=> Nitrite + Quinone + H2O (R09497, EC 1.7.5.1). Catalysed by nitrate reductase / nitrite oxidoreductase, alpha subunit: narG; nitrate reductase / nitrite oxidoreductase, beta subunit: narY; nitrate reductase gamma subunit: narX.
(2) Nitrite <=> Ammonia. Ammonia + 3 NAD+ + 2 H2O <=> Nitrite + 3 NADH + 3 H+ (R00787, EC 1.7.1.15). Catalysed by nitrite reductase (NADH) small subunit: nirD (MPNTM1_00909).

## Phosphate acetyltransferase-acetate kinase pathway, acetyl-CoA => acetate (module M00579, complete in this genome)
(1) Acetyl-CoA <=> Acetyl phosphate. Acetyl-CoA + Orthophosphate <=> CoA + Acetyl phosphate (R00230, EC 2.3.1.8). Catalysed by phosphate acetyltransferase: pta (MPNTM1_00695).
(2) Acetyl phosphate <=> Acetate. ATP + Acetate <=> ADP + Acetyl phosphate (R00315, EC 2.7.2.1). Catalysed by acetate kinase: ackA (MPNTM1_00694).

## CAM (Crassulacean acid metabolism), dark (module M00168, complete in this genome)
(1) Phosphoenolpyruvate + CO2 <=> Oxaloacetate. Orthophosphate + Oxaloacetate <=> H2O + Phosphoenolpyruvate + CO2 (R00345, EC 4.1.1.31). Catalysed by phosphoenolpyruvate carboxylase: ppc (MPNTM1_04318).
(2) Oxaloacetate <=> (S)-Malate. (S)-Malate + NAD+ <=> Oxaloacetate + NADH + H+ (R00342, EC 1.1.1.37). Catalysed by malate dehydrogenase: mdh (MPNTM1_03880).

## Pentose phosphate pathway (Pentose phosphate cycle) (module M00004, partly present)
(1) beta-D-Glucose 6-phosphate <=> D-Glucono-1,5-lactone 6-phosphate. Reaction R02736 (zwf_1, zwf_2), as in step 1 of module M00006. Alternatively: Reaction R10907 (zwf_1, zwf_2), as in step 1 of module M00006.
(2) D-Glucono-1,5-lactone 6-phosphate <=> 6-Phospho-D-gluconate. Reaction R02035 (pgl), as in step 2 of module M00006.
(3) 6-Phospho-D-gluconate <=> D-Ribulose 5-phosphate. Reaction R01528 (gnd), as in step 3 of module M00006. Alternatively: Reaction R10221 (gnd), as in step 3 of module M00006.
(4) D-Ribulose 5-phosphate <=> D-Xylulose 5-phosphate. Reaction R01529 (rpe), as in step 4 of module M00007.
(5) From the product of step 3: D-Ribulose 5-phosphate <=> D-Ribose 5-phosphate. Reaction R01056.
(6) D-Ribose 5-phosphate + D-Xylulose 5-phosphate <=> Sedoheptulose 7-phosphate + D-Glyceraldehyde 3-phosphate. Reaction R01641 (tkt), as in step 3 of module M00007.
(7) Sedoheptulose 7-phosphate + D-Glyceraldehyde 3-phosphate <=> D-Erythrose 4-phosphate + D-Fructose 6-phosphate. Reaction R08575 (tal), as in step 2 of module M00007.
(8) D-Erythrose 4-phosphate + D-Xylulose 5-phosphate <=> D-Fructose 6-phosphate + D-Glyceraldehyde 3-phosphate. Reaction R01067 (tkt), as in step 1 of module M00007.
(9) D-Fructose 6-phosphate <=> alpha-D-Glucose 6-phosphate. alpha-D-Glucose 6-phosphate <=> D-Fructose 6-phosphate (R13199, EC 5.3.1.9). Catalysed by glucose-6-phosphate isomerase: pgi (MPNTM1_02380).
(10) alpha-D-Glucose 6-phosphate <=> beta-D-Glucose 6-phosphate (R02739, EC 5.3.1.9). Catalysed by glucose-6-phosphate isomerase: pgi.

## Reductive citrate cycle (Arnon-Buchanan cycle) (module M00173, partly present)
(1) Acetyl-CoA <=> Pyruvate. 2 Reduced ferredoxin + Acetyl-CoA + CO2 + 2 H+ <=> 2 Oxidized ferredoxin + Pyruvate + CoA (R01196, EC 1.2.7.11). Catalysed by 2-oxoglutarate/2-oxoacid ferredoxin oxidoreductase subunit beta: orB (MPNTM1_03189).
(2) Pyruvate <=> Phosphoenolpyruvate. Reaction R00199 or R00206.
(3) Phosphoenolpyruvate <=> Oxaloacetate. Reaction R00345 (ppc), as in step 1 of module M00168.
* Alternative to steps 2-3: Pyruvate <=> Oxaloacetate. ATP + Pyruvate + HCO3- <=> ADP + Orthophosphate + Oxaloacetate (R00344, EC 6.4.1.1). Catalysed by pyruvate carboxylase: pyc (MPNTM1_04881).
(4) Oxaloacetate <=> (S)-Malate. Reaction R00342 (mdh), as in step 2 of module M00168.
(5) (S)-Malate <=> Fumarate. (S)-Malate <=> Fumarate + H2O (R01082, EC 4.2.1.2). Catalysed by fumarate hydratase, class II: fumC (MPNTM1_02613).
(6) Fumarate <=> Succinate. Quinone + Succinate <=> Hydroquinone + Fumarate (R02164, EC 1.3.5.1). Catalysed by succinate dehydrogenase flavoprotein subunit: sdhA_1 (MPNTM1_00917), sdhA_2 (MPNTM1_05583).
(7) Succinate <=> Succinyl-CoA. ATP + Succinate + CoA <=> ADP + Orthophosphate + Succinyl-CoA (R00405, EC 6.2.1.5). Catalysed by succinyl-CoA synthetase alpha subunit: sucD (MPNTM1_02389); succinyl-CoA synthetase beta subunit: sucC (MPNTM1_02388).
(8) Succinyl-CoA <=> 2-Oxoglutarate. 2 Reduced ferredoxin + Succinyl-CoA + CO2 + 2 H+ <=> 2 Oxidized ferredoxin + 2-Oxoglutarate + CoA (R01197, EC 1.2.7.11, 1.2.7.3). Catalysed by 2-oxoglutarate/2-oxoacid ferredoxin oxidoreductase subunit beta: orB.
(9) 2-Oxoglutarate <=> Isocitrate. Reaction R00267.
(10) Isocitrate <=> cis-Aconitate. Isocitrate <=> cis-Aconitate + H2O (R01900, EC 4.2.1.3). Catalysed by aconitate hydratase A / 2-methylisocitrate dehydratase: acnA (MPNTM1_04283).
(11) cis-Aconitate <=> Citrate. Citrate <=> cis-Aconitate + H2O (R01325, EC 4.2.1.3). Catalysed by aconitate hydratase A / 2-methylisocitrate dehydratase: acnA.
(12) Citrate <=> (3S)-Citryl-CoA. Reaction R01322.
(13) (3S)-Citryl-CoA <=> Oxaloacetate + Acetyl-CoA. Reaction R00354.

## Reductive pentose phosphate cycle (Calvin cycle) (module M00165, partly present)
(1) CO2 + D-Ribulose 1,5-bisphosphate <=> 3-Phospho-D-glycerate. Reaction R00024.
(2) 3-Phospho-D-glycerate <=> 3-Phospho-D-glyceroyl phosphate. ATP + 3-Phospho-D-glycerate <=> ADP + 3-Phospho-D-glyceroyl phosphate (R01512, EC 2.7.2.3). Catalysed by phosphoglycerate kinase: pgk (MPNTM1_04321).
(3) 3-Phospho-D-glyceroyl phosphate <=> D-Glyceraldehyde 3-phosphate. Reaction R01061 or R01063.
(4) D-Glyceraldehyde 3-phosphate <=> Glycerone phosphate (R01015, EC 5.3.1.1). Catalysed by triosephosphate isomerase (TIM): tpiA (MPNTM1_04320).
(5) D-Glyceraldehyde 3-phosphate + Glycerone phosphate <=> D-Fructose 1,6-bisphosphate. D-Fructose 1,6-bisphosphate <=> Glycerone phosphate + D-Glyceraldehyde 3-phosphate (R01068, EC 4.1.2.13). Catalysed by fructose-bisphosphate aldolase, class II: fbaA (MPNTM1_00729).
(6) D-Fructose 1,6-bisphosphate <=> D-Fructose 6-phosphate. D-Fructose 1,6-bisphosphate + H2O <=> D-Fructose 6-phosphate + Orthophosphate (R00762, EC 3.1.3.11). Catalysed by fructose-1,6-bisphosphatase II: glpX (MPNTM1_02614).
(7) D-Fructose 6-phosphate + D-Glyceraldehyde 3-phosphate <=> D-Erythrose 4-phosphate + D-Xylulose 5-phosphate. Reaction R01067 (tkt), as in step 1 of module M00007.
(8) D-Erythrose 4-phosphate + Glycerone phosphate <=> Sedoheptulose 1,7-bisphosphate. Sedoheptulose 1,7-bisphosphate <=> Glycerone phosphate + D-Erythrose 4-phosphate (R01829, EC 4.1.2.13). Catalysed by fructose-bisphosphate aldolase, class II: fbaA.
(9) From the product of step 7: D-Erythrose 4-phosphate + D-Fructose 6-phosphate <=> Sedoheptulose 7-phosphate + D-Glyceraldehyde 3-phosphate. Reaction R08575 (tal), as in step 2 of module M00007.
(10) From the product of step 8: Sedoheptulose 1,7-bisphosphate <=> Sedoheptulose 7-phosphate. Reaction R01845.
(11) Sedoheptulose 7-phosphate + D-Glyceraldehyde 3-phosphate <=> D-Ribose 5-phosphate + D-Xylulose 5-phosphate. Reaction R01641 (tkt), as in step 3 of module M00007.
(12) D-Ribose 5-phosphate <=> D-Ribulose 5-phosphate. Reaction R01056.
(13) From the product of step 11: D-Xylulose 5-phosphate <=> D-Ribulose 5-phosphate. Reaction R01529 (rpe), as in step 4 of module M00007.
(14) D-Ribulose 5-phosphate <=> D-Ribulose 1,5-bisphosphate. Reaction R01523.

## F420 biosynthesis, archaea (module M00378, partly present)
(1) 5-Amino-6-(1-D-ribitylamino)uracil <=> 5-Amino-5-(4-hydroxybenzyl)-6-(D-ribitylimino)-5,6-dihydrouracil. 5-Amino-6-(1-D-ribitylamino)uracil + L-Tyrosine + S-Adenosyl-L-methionine <=> 5-Amino-5-(4-hydroxybenzyl)-6-(D-ribitylimino)-5,6-dihydrouracil + Iminoglycine + L-Methionine + 5'-Deoxyadenosine (R12161, EC 2.5.1.147). Catalysed by FO synthase: fbiC (MPNTM1_02722).
(2) 5-Amino-5-(4-hydroxybenzyl)-6-(D-ribitylimino)-5,6-dihydrouracil <=> 7,8-Didemethyl-8-hydroxy-5-deazariboflavin. 5-Amino-5-(4-hydroxybenzyl)-6-(D-ribitylimino)-5,6-dihydrouracil + S-Adenosyl-L-methionine <=> 7,8-Didemethyl-8-hydroxy-5-deazariboflavin + Ammonia + L-Methionine + 5'-Deoxyadenosine (R12162, EC 4.3.1.32). Catalysed by FO synthase: fbiC.
(3) New starting compound: (2S)-2-Phospholactate <=> (2S)-Lactyl-2-diphospho-5'-guanosine. (2S)-2-Phospholactate + GTP <=> (2S)-Lactyl-2-diphospho-5'-guanosine + Diphosphate (R09397, EC 2.7.7.68). Catalysed by 2-phospho-L-lactate/phosphoenolpyruvate guanylyltransferase: cofC (MPNTM1_04916).
(4) (2S)-Lactyl-2-diphospho-5'-guanosine + 7,8-Didemethyl-8-hydroxy-5-deazariboflavin <=> Coenzyme F420-0. 7,8-Didemethyl-8-hydroxy-5-deazariboflavin + (2S)-Lactyl-2-diphospho-5'-guanosine <=> Coenzyme F420-0 + GMP (R09398, EC 2.7.8.28). Catalysed by LPPG:FO 2-phospho-L-lactate transferase: cofD (MPNTM1_05478).
(5) Coenzyme F420-0 <=> Coenzyme F420-1. Coenzyme F420-0 + GTP + L-Glutamate <=> Coenzyme F420-1 + GDP + Orthophosphate (R09399, EC 6.3.2.31). Catalysed by dehydro coenzyme F420 reductase / coenzyme F420-0:L-glutamate ligase / coenzyme F420-1:gamma-L-glutamate ligase: fbiB (MPNTM1_05479).
(6) Coenzyme F420-1 <=> Coenzyme F420. Coenzyme F420-1 + GTP + L-Glutamate <=> Coenzyme F420 + GDP + Orthophosphate (R09400, EC 6.3.2.34). Catalysed by dehydro coenzyme F420 reductase / coenzyme F420-0:L-glutamate ligase / coenzyme F420-1:gamma-L-glutamate ligase: fbiB.

## Methylcitrate cycle (module M00982, partly present)
(1) Oxaloacetate + Propanoyl-CoA <=> 2-Methylcitrate. Reaction R00931.
(2) 2-Methylcitrate <=> 2-Methyl-trans-aconitate. Reaction R11263.
(3) 2-Methyl-trans-aconitate <=> (Z)-But-2-ene-1,2,3-tricarboxylate. Reaction R11264.
(4) (Z)-But-2-ene-1,2,3-tricarboxylate <=> (2S,3R)-3-Hydroxybutane-1,2,3-tricarboxylate. (2S,3R)-3-Hydroxybutane-1,2,3-tricarboxylate <=> (Z)-But-2-ene-1,2,3-tricarboxylate + H2O (R04425, EC 4.2.1.99). Catalysed by aconitate hydratase A / 2-methylisocitrate dehydratase: acnA.
(5) (2S,3R)-3-Hydroxybutane-1,2,3-tricarboxylate <=> Succinate. (2S,3R)-3-Hydroxybutane-1,2,3-tricarboxylate <=> Pyruvate + Succinate (R00409, EC 4.1.3.30). Catalysed by isocitrate/methylisocitrate lyase: aceA_1 (MPNTM1_00592), aceA_2 (MPNTM1_04012).
(6) Succinate <=> Fumarate. Reaction R02164 (sdhA_1, sdhA_2), as in step 6 of module M00173.
(7) Fumarate <=> (S)-Malate. Reaction R01082 (fumC), as in step 5 of module M00173.
(8) (S)-Malate <=> Oxaloacetate. Reaction R00342 (mdh), as in step 2 of module M00168. Alternatively: (S)-Malate + Quinone <=> Oxaloacetate + Hydroquinone (R00361, EC 1.1.5.4). Catalysed by malate dehydrogenase (quinone): mqo (MPNTM1_04733).

## Catechol ortho-cleavage, catechol => 3-oxoadipate (module M00568, partly present)
(1) Catechol <=> cis,cis-Muconate. Catechol + Oxygen <=> cis,cis-Muconate (R00817, EC 1.13.11.1). Catalysed by catechol 1,2-dioxygenase: catA (MPNTM1_01810).
(2) cis,cis-Muconate <=> (S)-5-Oxo-2,5-dihydrofuran-2-acetate. Reaction R06989.
(3) (S)-5-Oxo-2,5-dihydrofuran-2-acetate <=> 2-Oxo-2,3-dihydrofuran-5-acetate. Reaction R06990.
(4) 2-Oxo-2,3-dihydrofuran-5-acetate <=> 3-Oxoadipate. 2-Oxo-2,3-dihydrofuran-5-acetate + H2O <=> 3-Oxoadipate (R02991, EC 3.1.1.24). Catalysed by 3-oxoadipate enol-lactonase: pcaD (MPNTM1_01801).

## Further reactions
* Acetyl-CoA <=> Malonyl-CoA. ATP + Acetyl-CoA + HCO3- <=> ADP + Orthophosphate + Malonyl-CoA (R00742, EC 6.4.1.2). Catalysed by acetyl-CoA/propionyl-CoA/long-chain acyl-CoA carboxylase, biotin carboxylase, biotin carboxyl carrier protein: MPNTM1_05519.
* 3-Hydroxypropionyl-CoA <=> Propenoyl-CoA. 3-Hydroxypropionyl-CoA <=> Propenoyl-CoA + H2O (R03045, EC 4.2.1.17). Catalysed by enoyl-CoA hydratase: MPNTM1_04967.
* Propanoyl-CoA <=> (S)-Methylmalonyl-CoA. ATP + Propanoyl-CoA + HCO3- <=> ADP + Orthophosphate + (S)-Methylmalonyl-CoA (R01859, EC 6.4.1.3). Catalysed by acetyl-CoA/propionyl-CoA/long-chain acyl-CoA carboxylase, biotin carboxylase, biotin carboxyl carrier protein: MPNTM1_05519.
* (S)-Methylmalonyl-CoA <=> (R)-Methylmalonyl-CoA. (R)-Methylmalonyl-CoA <=> (S)-Methylmalonyl-CoA (R02765, EC 5.1.99.1). Catalysed by methylmalonyl-CoA/ethylmalonyl-CoA epimerase: mce (MPNTM1_02903).
* (R)-Methylmalonyl-CoA <=> Succinyl-CoA (R00833, EC 5.4.99.2). Catalysed by methylmalonyl-CoA mutase: mutA (MPNTM1_04268).
* Crotonoyl-CoA <=> (S)-3-Hydroxybutanoyl-CoA. (S)-3-Hydroxybutanoyl-CoA <=> Crotonoyl-CoA + H2O (R03026, EC 4.2.1.17). Catalysed by enoyl-CoA hydratase: MPNTM1_04967.
* Acetoacetyl-CoA <=> Acetyl-CoA. 2 Acetyl-CoA <=> CoA + Acetoacetyl-CoA (R00238, EC 2.3.1.9). Catalysed by acetyl-CoA C-acetyltransferase: MPNTM1_01800, MPNTM1_01995, MPNTM1_02128, MPNTM1_02392, MPNTM1_03879.
* (2S)-Ethylmalonyl-CoA <=> (2R)-Ethylmalonyl-CoA (R09979, EC 5.1.99.1). Catalysed by methylmalonyl-CoA/ethylmalonyl-CoA epimerase: mce.
* Oxaloacetate + Acetyl-CoA <=> Citrate. Citrate + CoA <=> Acetyl-CoA + H2O + Oxaloacetate (R00351, EC 2.3.3.1). Catalysed by citrate synthase: citA (MPNTM1_02249), gltA (MPNTM1_02252).
* 2-Oxoglutarate <=> L-Glutamate. L-Glutamate + NADP+ + H2O <=> 2-Oxoglutarate + Ammonia + NADPH + H+ (R00248, EC 1.4.1.13). Catalysed by glutamate synthase (NADPH) small chain: MPNTM1_04211.
* 5-Aminopentanoate <=> 5-Oxopentanoate. 5-Aminopentanoate + 2-Oxoglutarate <=> 5-Oxopentanoate + L-Glutamate (R02274, EC 2.6.1.48). Catalysed by 4-aminobutyrate aminotransferase / (S)-3-amino-2-methylpropionate transaminase / 5-aminovalerate transaminase: gabT_1 (MPNTM1_04443), gabT_2 (MPNTM1_05289).
* Glycine <=> L-Serine. 5,10-Methylenetetrahydrofolate + Glycine + H2O <=> Tetrahydrofolate + L-Serine (R00945, EC 2.1.2.1). Catalysed by glycine hydroxymethyltransferase: glyA (MPNTM1_02608).
* D-Glycerate <=> 2-Phospho-D-glycerate. D-Glycerate + ATP <=> 2-Phospho-D-glycerate + ADP (R08572, EC 2.7.1.165). Catalysed by glycerate 2-kinase: MPNTM1_03436.
* 2-Phospho-D-glycerate <=> Phosphoenolpyruvate. 2-Phospho-D-glycerate <=> Phosphoenolpyruvate + H2O (R00658, EC 4.2.1.11). Catalysed by enolase 1/2/3: eno (MPNTM1_02492).
* 5-Carboxy-2-pentenoyl-CoA <=> (3S)-3-Hydroxyadipyl-CoA. 5-Carboxy-2-pentenoyl-CoA + H2O <=> (3S)-3-Hydroxyadipyl-CoA (R06942, EC 4.2.1.17). Catalysed by enoyl-CoA hydratase: MPNTM1_04967.
* 10-Formyltetrahydrofolate <=> 5,10-Methenyltetrahydrofolate. 5,10-Methenyltetrahydrofolate + H2O <=> 10-Formyltetrahydrofolate + H+ (R01655, EC 3.5.4.9). Catalysed by methylenetetrahydrofolate dehydrogenase (NADP+) / methenyltetrahydrofolate cyclohydrolase: folD (MPNTM1_00027).
* 5,10-Methenyltetrahydrofolate <=> 5,10-Methylenetetrahydrofolate. 5,10-Methylenetetrahydrofolate + NADP+ <=> 5,10-Methenyltetrahydrofolate + NADPH (R01220, EC 1.5.1.5). Catalysed by methylenetetrahydrofolate dehydrogenase (NADP+) / methenyltetrahydrofolate cyclohydrolase: folD.
* (2R)-3-Sulfolactate <=> 3-Sulfopyruvate. (2R)-3-Sulfolactate + NAD+ <=> 3-Sulfopyruvate + NADH + H+ (R07136, EC 1.1.1.37). Catalysed by malate dehydrogenase: mdh.
* L-Aspartate <=> 4-Phospho-L-aspartate. ATP + L-Aspartate <=> ADP + 4-Phospho-L-aspartate (R00480, EC 2.7.2.4). Catalysed by aspartate kinase: ask (MPNTM1_01749).
* 4-Phospho-L-aspartate <=> L-Aspartate 4-semialdehyde. L-Aspartate 4-semialdehyde + Orthophosphate + NADP+ <=> 4-Phospho-L-aspartate + NADPH + H+ (R02291, EC 1.2.1.11). Catalysed by aspartate-semialdehyde dehydrogenase: asd (MPNTM1_01750).
* Ascorbate <=> L-Ascorbate 6-phosphate. Protein N(pi)-phospho-L-histidine + Ascorbate <=> Protein histidine + L-Ascorbate 6-phosphate (R07671, EC 2.7.1.194). Catalysed by ascorbate PTS system EIIC component: ulaA (MPNTM1_04983).
* 2-Dehydro-3-deoxy-6-phospho-D-gluconate <=> Pyruvate + D-Glyceraldehyde 3-phosphate. 2-Dehydro-3-deoxy-6-phospho-D-gluconate <=> D-Glyceraldehyde 3-phosphate + Pyruvate (R05605, EC 4.1.2.14). Catalysed by 2-dehydro-3-deoxyphosphogluconate aldolase / (4S)-4-hydroxy-2-oxoglutarate aldolase: eda (MPNTM1_02362).
* 3-Oxopropanoate <=> Acetyl-CoA. 3-Oxopropanoate + CoA + NAD+ <=> Acetyl-CoA + CO2 + NADH + H+ (R00705, EC 1.2.1.18, 1.2.1.27). Catalysed by malonate-semialdehyde dehydrogenase (acetylating) / methylmalonate-semialdehyde dehydrogenase: mmsA_1 (MPNTM1_00140), mmsA_2 (MPNTM1_00874), mmsA_3 (MPNTM1_05386).
* 3-Oxopropanoate <=> Acetyl-CoA. 3-Oxopropanoate + CoA + NADP+ <=> Acetyl-CoA + CO2 + NADPH + H+ (R00706, EC 1.2.1.18). Catalysed by malonate-semialdehyde dehydrogenase (acetylating) / methylmalonate-semialdehyde dehydrogenase: mmsA_1, mmsA_2, mmsA_3.
* D-Fructose 6-phosphate <=> D-Fructose 1,6-bisphosphate. ATP + D-Fructose 6-phosphate <=> ADP + D-Fructose 1,6-bisphosphate (R00756, EC 2.7.1.11). Catalysed by ATP-dependent phosphofructokinase / diphosphate-dependent phosphofructokinase: pfkA (MPNTM1_04942).
* 3-(Methylthio)propanoate <=> 3-(Methylthio)propanoyl-CoA. ATP + 3-(Methylthio)propanoate + CoA <=> AMP + Diphosphate + 3-(Methylthio)propanoyl-CoA (R10820, EC 6.2.1.44). Catalysed by 3-(methylthio)propionyl---CoA ligase: MPNTM1_02048.
* Acetaldehyde <=> Acetate. Acetaldehyde + NAD+ + H2O <=> Acetate + NADH + H+ (R00710, EC 1.2.1.3). Catalysed by aldehyde dehydrogenase (NAD+): MPNTM1_05113, MPNTM1_05349.
* Glycolate <=> Glyoxylate. Glycolate + Oxygen <=> Glyoxylate + Hydrogen peroxide (R00475, EC 1.1.3.15). Catalysed by glycolate dehydrogenase FAD-linked subunit: MPNTM1_02796.
* Glycolate <=> Glyoxylate. Glycolate + Acceptor <=> Glyoxylate + Reduced acceptor (R00476, EC 1.1.99.14). Catalysed by glycolate dehydrogenase FAD-linked subunit: MPNTM1_02796.
* Succinate + 2-Hydroxy-2,4-pentadienoate <=> 2-Hydroxy-6-oxonona-2,4-diene-1,9-dioate. 2-Hydroxy-2,4-pentadienoate + Succinate <=> 2-Hydroxy-6-oxonona-2,4-diene-1,9-dioate + H2O (R02603, EC 3.7.1.14). Catalysed by 2-hydroxy-6-oxonona-2,4-dienedioate hydrolase: MPNTM1_02966.
* (S)-Malate <=> Glyoxylate. (S)-Malate + CoA <=> Acetyl-CoA + H2O + Glyoxylate (R00472, EC 2.3.3.9). Catalysed by malate synthase: glcB (MPNTM1_03850).
* Pyruvate <=> Phosphoenolpyruvate. ATP + Pyruvate <=> ADP + Phosphoenolpyruvate (R00200, EC 2.7.1.40). Catalysed by pyruvate kinase: pyk (MPNTM1_04210).
